One subsystem of KBase model GCF_001314305.1, a genome-scale metabolic model of Stenotrophomonas acidaminiphila: 11 reactions and 7 genes.
The model file names no subsystems; reactions are grouped by the subsystem or pathway that their identifiers have in BiGG, VMH, KEGG or MetaCyc, so a group may be only a fragment of its pathway.

1. pyridoxine 5'-phosphate synthase, EC 2.6.99.2
   1-deoxy-D-xylulose5-phosphate + 3-Amino-2-oxopropyl phosphate => 2 H2O + Phosphate + H+ + Pyridoxine phosphate  (cytosol)
   Genes: AOT14_RS00060

2. ATP:pyridoxine 5'-phosphotransferase, EC 2.7.1.-, 2.7.1.35
   ATP + Pyridoxol <=> ADP + H+ + Pyridoxine phosphate  (cytosol)
   Genes: AOT14_RS11415

3. Pyridoxine 5-phosphate:oxygen oxidoreductase (deaminating), EC 1.4.3.5
   O2 + Pyridoxine phosphate => Pyridoxal phosphate + H2O2  (cytosol)
   Genes: AOT14_RS12820

4. ATP:pyridoxal 5'-phosphotransferase, EC 2.7.1.35
   ATP + Pyridoxal <=> ADP + Pyridoxal phosphate + H+  (cytosol)
   Genes: AOT14_RS11415

5. D-erythrose 4-phosphate:NAD+ oxidoreductase, EC 1.2.1.72
   H2O + NAD + D-Erythrose4-phosphate => NADH + 2 H+ + 4-Phosphoerythronate  (cytosol)
   Genes: AOT14_RS13690

6. NAD-dependent threonine 4-phosphate dehydrogenase, EC 1.1.1.262
   NAD + 4-(Phosphonooxy)-threonine <=> NADH + H+ + 2-Amino-3-oxo-4-phosphonooxybutyrate  (cytosol)
   Genes: AOT14_RS14370

7. O-Phospho-4-hydroxy-L-threonine phospho-lyase (adding water), EC 4.2.3.1
   H2O + 4-(Phosphonooxy)-threonine => Phosphate + 4-Hydroxy-L-threonine  (cytosol)
   Genes: AOT14_RS10195

8. ATP:pyridoxal 5'-phosphotransferase, EC 2.7.1.35
   ATP + PM <=> ADP + H+ + Pyridoxamine phosphate  (cytosol)
   Genes: AOT14_RS11415

9. Pyridoxamine-5'-phosphate:oxygen oxidoreductase (deaminating), EC 1.4.3.5
   H2O + O2 + Pyridoxamine phosphate => NH3 + Pyridoxal phosphate + H2O2  (cytosol)
   Genes: AOT14_RS12820

10. O-Phospho-4-hydroxy-L-threonine:2-oxoglutarate aminotransferase, EC 2.6.1.52
   2-Oxoglutarate + 4-(Phosphonooxy)-threonine <=> L-Glutamate + 2-Oxo-3-hydroxy-4-phosphobutanoate  (cytosol)
   Genes: AOT14_RS10890

11. Pyridoxal 5-phosphate synthase
   L-Glutamine + Glyceraldehyde3-phosphate + D-Ribulose5-phosphate => 3 H2O + Phosphate + Pyridoxal phosphate + L-Glutamate + H+  (cytosol)

Subsystem: Vitamin B6 metabolism